Glycerolipid metabolism - Vibrio vulnificus YJ016
KEGG pathway vvy00561
Organism: Vibrio vulnificus YJ016 (Prokaryotes > Bacteria > other Gammaproteobacteria > Vibrio)
Derived from the reference map by orthology, which does not show that the pathway is active here.
Class: Metabolism > Lipid metabolism

Acylglycerol degradation (module M00098, partly present):
1) Triacylglycerol => 1,2-Diacyl-sn-glycerol. Triacylglycerol + H2O <=> 1,2-Diacyl-sn-glycerol + Fatty acid (R02250, EC 3.1.1.3). Catalysed by triacylglycerol lipase: VV1990, VVA0214.
2) 1,2-Diacyl-sn-glycerol => 1-Acylglycerol. 1,2-Diacyl-sn-glycerol + H2O <=> 1-Acylglycerol + Fatty acid (R02687, EC 3.1.1.3). Catalysed by triacylglycerol lipase: VV1990, VVA0214.
3) 1-Acylglycerol => Glycerol. Reaction R01351. No gene is listed for this step.

Further reactions:
* sn-Glycerol 3-phosphate => 1-Acyl-sn-glycerol 3-phosphate. sn-Glycerol 3-phosphate + Acyl-CoA <=> 1-Acyl-sn-glycerol 3-phosphate + CoA (R00851, EC 2.3.1.15). Catalysed by glycerol-3-phosphate O-acyltransferase: VV0122.
* 1-Acyl-sn-glycerol 3-phosphate => Phosphatidate. Phosphatidate + CoA <=> 1-Acyl-sn-glycerol 3-phosphate + Acyl-CoA (R02241, EC 2.3.1.51). Catalysed by 1-acyl-sn-glycerol-3-phosphate acyltransferase: VV0462, VV1561.
* Glycerol => sn-Glycerol 3-phosphate. ATP + Glycerol <=> ADP + sn-Glycerol 3-phosphate (R00847, EC 2.7.1.30). Catalysed by glycerol kinase: VV2624.
* Acyl phosphate + sn-Glycerol 3-phosphate => 1-Acyl-sn-glycerol 3-phosphate. Acyl phosphate + sn-Glycerol 3-phosphate <=> 1-Acyl-sn-glycerol 3-phosphate + Orthophosphate (R12241, EC 2.3.1.275). Catalysed by acyl phosphate:glycerol-3-phosphate acyltransferase: VV0567.
* 1,2-Diacyl-sn-glycerol => Phosphatidate. ATP + 1,2-Diacyl-sn-glycerol <=> ADP + Phosphatidate (R02240, EC 2.7.1.107). Catalysed by diacylglycerol kinase (ATP): VVA0247, VV0296.
* Digalactosyl-diacylglycerol => 1,2-Diacyl-3-beta-D-galactosyl-sn-glycerol. Digalactosyl-diacylglycerol + H2O <=> 1,2-Diacyl-3-beta-D-galactosyl-sn-glycerol + D-Galactose (R04470, EC 3.2.1.22). Catalysed by alpha-galactosidase: VVA0166, VV1379.
* Glycerol <=> Glycerone. Glycerol + NAD+ <=> Glycerone + NADH + H+ (R01034, EC 1.1.1.6). Catalysed by glycerol dehydrogenase: VV0158.
* D-Glycerate => 2-Phospho-D-glycerate. D-Glycerate + ATP <=> 2-Phospho-D-glycerate + ADP (R08572, EC 2.7.1.165). Catalysed by glycerate 2-kinase: VVA1391, VV2752.
* Acyl-[acyl-carrier protein] => Acyl phosphate. Acyl-[acyl-carrier protein] + Orthophosphate <=> Acyl phosphate + Acyl-carrier protein (R12240, EC 2.3.1.274). Catalysed by phosphate acyltransferase: VV1272.
